One subsystem of tsampler (dmccloskey/thermodynamics), a genome-scale metabolic model of Escherichia coli str. K-12 substr. MG1655: 8 reactions and 10 genes.

1. Isocitrate lyase, EC 4.1.3.1
   Isocitrate [cytosol] → Succinate [cytosol] + Glyoxylate [cytosol] + ICL_plus
   Genes: aceA [b4015]

2. malate synthase, EC 2.3.3.9
   Acetyl-CoA [cytosol] + H2O [cytosol] + Glyoxylate [cytosol] → CoA [cytosol] + H+ [cytosol] + L-Malate [cytosol] + MALS_plus
   Genes: aceB [b4014] or glcB [b2976]

3. malic enzyme (NAD), EC 1.1.1.38, 1.1.1.39
   NAD+ [cytosol] + L-Malate [cytosol] → NADH [cytosol] + CO2 [cytosol] + Pyruvate [cytosol] + ME1_plus
   Genes: maeA [b1479]

4. malic enzyme (NADP), EC 1.1.1.40
   NADP+ [cytosol] + L-Malate [cytosol] → NADPH [cytosol] + CO2 [cytosol] + Pyruvate [cytosol] + ME2_plus
   Genes: maeB [b2463]

5. inorganic diphosphatase, EC 3.6.1.1
   Diphosphate [cytosol] + H2O [cytosol] → 2 Phosphate [cytosol] + H+ [cytosol] + PPA_plus
   Genes: umpG [b2744] or ppa [b4226] or ppx [b2502]

6. inorganic triphosphatase, EC 3.6.1.25
   H2O [cytosol] + Inorganic triphosphate [cytosol] → Diphosphate [cytosol] + Phosphate [cytosol] + H+ [cytosol] + PPA2_plus
   Genes: ppx [b2502] or umpG [b2744]

7. phosphoenolpyruvate carboxylase, EC 4.1.1.31
   H2O [cytosol] + CO2 [cytosol] + Phosphoenolpyruvate [cytosol] → Phosphate [cytosol] + H+ [cytosol] + Oxaloacetate [cytosol] + PPC_plus
   Genes: ppc [b3956]

8. phosphoenolpyruvate carboxykinase, EC 4.1.1.49
   ATP [cytosol] + Oxaloacetate [cytosol] → ADP [cytosol] + CO2 [cytosol] + Phosphoenolpyruvate [cytosol] + PPCK_plus
   Genes: pck [b3403]

Genes: aceA, aceB, glcB, maeA, maeB, umpG, ppa, ppx, ppc, pck

Subsystem: Anaplerotic Reactions